Gut microbiome atlas model msp_0467: Glycine, serine and threonine metabolism
Organism: Firmicutes bacterium CAG:94 (metagenomic species pangenome msp_0467)
16 reactions.
The model file names no subsystems; reactions are grouped by the subsystem or pathway that their identifiers have in BiGG, VMH, KEGG or MetaCyc, so a group may be only a fragment of its pathway.

1. ATP:L-aspartate 4-phosphotransferase, EC 2.7.2.4
   ATP + L-Aspartate + H+ <=> ADP + 4-Phospho-L-aspartate  (cytosol)

2. L-Aspartate-4-semialdehyde:NADP+ oxidoreductase (phosphorylating), EC 1.2.1.11
   NADP + Phosphate + L-Aspartate4-semialdehyde <=> NADPH + 4-Phospho-L-aspartate  (cytosol)

3. Sarcosine:oxygen oxidoreductase (demethylating), EC 1.5.3.1
   H2O + O2 + Sarcosine => H2O2 + Glycine + Formaldehyde  (cytosol)

4. Glycine:2-oxoglutarate aminotransferase, EC 2.6.1.4
   2-Oxoglutarate + Glycine <=> L-Glutamate + Glyoxalate  (cytosol)

5. 3-Phosphoserine:2-oxoglutarate aminotransferase, EC 2.6.1.52
   2-Oxoglutarate + phosphoserine <=> L-Glutamate + 3-Phosphonooxypyruvate  (cytosol)

6. L-2,4-diaminobutyrate:2-oxoglutarate 4-aminotransferase, EC 2.6.1.76
   L-Glutamate + L-Aspartate4-semialdehyde <=> 2-Oxoglutarate + L-2,4-Diaminobutyrate  (cytosol)

7. 3-Phospho-D-glycerate:NAD+ 2-oxidoreductase, EC 1.1.1.95
   NADH + H+ + 3-Phosphonooxypyruvate => NAD + 3-Phosphoglycerate  (cytosol)

8. L-Threonine acetaldehyde-lyase, EC 4.1.2.5
   Glycine + Acetaldehyde => L-Threonine  (cytosol)

9. 5,10-Methylenetetrahydrofolate:glycine hydroxymethyltransferase, EC 2.1.2.1
   H2O + Glycine + 5-10-Methylenetetrahydrofolate <=> L-Serine + Tetrahydrofolate  (cytosol)

10. L-serine ammonia-lyase, EC 4.2.1.13, 4.3.1.15, 4.3.1.17, 4.3.1.19
   L-Serine => NH3 + Pyruvate  (cytosol)

11. L-Serine hydro-lyase (adding indoleglycerol-phosphate), EC 4.2.1.20
   L-Serine + Indoleglycerol phosphate => H2O + L-Tryptophan + Glyceraldehyde3-phosphate  (cytosol)

12. L-Cystathionine Lysteine-lyase (deaminating), EC 4.4.1.1
   H2O + Cystathionine <=> NH3 + L-Cysteine + 2-Oxobutyrate  (cytosol)

13. L-Threonine:NAD+ oxidoreductase, EC 1.1.1.103
   NADH + H+ + L-2-Amino-acetoacetate => NAD + L-Threonine  (cytosol)

14. ATP:L-homoserine O-phosphotransferase, EC 2.7.1.39
   ATP + L-Homoserine => ADP + O-Phospho-L-homoserine  (cytosol)

15. O-Phospho-L-homoserine phospho-lyase (adding water), EC 4.2.3.1, 4.2.99.2
   H2O + O-Phospho-L-homoserine => Phosphate + H+ + L-Threonine  (cytosol)

16. L-Allothreonine acetaldehyde-lyase, EC 4.1.2.5
   L-Allothreonine => Glycine + Acetaldehyde  (cytosol)